A KEGG organism pathway
Organism: Stenotrophomonas sp. Pemsol (Prokaryotes > Bacteria > other Gammaproteobacteria > Stenotrophomonas)
Genes are placed on KEGG's reference pathway by orthology. The organism may not use every step.
Only part of this genome's gene assignments is listed here.

## Reaction sequence 1 (genes listed for only part of it)
1) L-Tyrosine <=> 3-(4-Hydroxyphenyl)pyruvate. L-Tyrosine + 2-Oxoglutarate <=> 3-(4-Hydroxyphenyl)pyruvate + L-Glutamate (R00734, EC 2.6.1.57). Catalysed by aromatic-amino-acid transaminase: PEM_18480.
2) 3-(4-Hydroxyphenyl)pyruvate => Homogentisate. Reaction R02521.
3) Homogentisate => 4-Maleylacetoacetate. Homogentisate + Oxygen <=> 4-Maleylacetoacetate (R02519, EC 1.13.11.5). Catalysed by homogentisate 1,2-dioxygenase: PEM_16805.
4) 4-Maleylacetoacetate <=> 4-Fumarylacetoacetate (R03181, EC 5.2.1.2). Catalysed by maleylacetoacetate isomerase: maiA (PEM_00945).
5) 4-Fumarylacetoacetate => Acetoacetate + Fumarate. Acetoacetate + Fumarate <=> 4-Fumarylacetoacetate + H2O (R01364, EC 3.7.1.2). Catalysed by fumarylacetoacetate (FAA) hydrolase: PEM_00940.

## Further reactions
Succinate semialdehyde => Succinate. Succinate semialdehyde + NAD+ + H2O <=> Succinate + NADH + H+ (R00713, EC 1.2.1.16). Catalysed by succinate-semialdehyde dehydrogenase / glutarate-semialdehyde dehydrogenase: PEM_05240.
Succinate semialdehyde => Succinate. Succinate semialdehyde + NADP+ + H2O <=> Succinate + NADPH + H+ (R00714, EC 1.2.1.16, 1.2.1.79). Catalysed by succinate-semialdehyde dehydrogenase / glutarate-semialdehyde dehydrogenase: PEM_05240.
3,4-Dihydroxyphenylethyleneglycol <=> 3,4-Dihydroxymandelaldehyde. 3,4-Dihydroxyphenylethyleneglycol + NAD+ <=> 3,4-Dihydroxymandelaldehyde + NADH + H+ (R04880, EC 1.1.1.1). Catalysed by S-(hydroxymethyl)glutathione dehydrogenase / alcohol dehydrogenase: PEM_14495; alcohol dehydrogenase, propanol-preferring: PEM_18515.

Name of this pathway: Tyrosine metabolism - Stenotrophomonas sp. Pemsol
KEGG pathway steo00350
Class: Metabolism > Amino acid metabolism
